One subsystem of AGORA2 Helicobacter pylori OK310, a genome-scale metabolic model of Helicobacter pylori OK310, version 2.01: 4 reactions and 2 genes.
Reactions are grouped by the subsystem they have in other AGORA2 strains.

reaction | equation | compartment | EC | gene rule | PMID
Coniferyl aldehyde:NADP oxidoreductase | Coniferaldehyde + H2O + NADP+ <=> Ferulate + 2 H+ + NADPH | cytoplasm | - | WP_015428656.1 or HPOK310_RS01240 | -
Coniferyl aldehyde:NAD oxidoreductase | Coniferaldehyde + H2O + NAD+ <=> Ferulate + 2 H+ + NADH | cytoplasm | - | HPOK310_RS01240 or WP_015428656.1 | -
sinapoyl aldehyde:NADP oxidoreductase | H2O + NADP+ + Sinapaldehyde <=> 2 H+ + NADPH + Sinapate | cytoplasm | - | WP_015428656.1 or HPOK310_RS01240 | -
sinapoyl aldehyde:NAD oxidoreductase | H2O + NAD+ + Sinapaldehyde <=> 2 H+ + NADH + Sinapate | cytoplasm | - | HPOK310_RS01240 or WP_015428656.1 | -

Genes: WP_015428656.1, HPOK310_RS01240

Subsystem: Phenylpropanoid biosynthesis